A KEGG organism pathway
Organism: Rhodococcus sp. PAMC28707 (Prokaryotes > Bacteria > Actinomycetota > Rhodococcus)
Genes are placed on KEGG's reference pathway by orthology. The organism may not use every step.
Only part of this genome's gene assignments is listed here.

[Reactions]
* 5-Methyltetrahydrofolate <=> Tetrahydrofolate. 5-Methyltetrahydrofolate + L-Homocysteine <=> Tetrahydrofolate + L-Methionine (R00946, EC 2.1.1.13). Catalysed by 5-methyltetrahydrofolate--homocysteine methyltransferase: metH (E5720_00220).
* Tetrahydrofolate <=> 5,10-Methylenetetrahydrofolate. [Protein]-S8-aminomethyldihydrolipoyllysine + Tetrahydrofolate <=> Dihydrolipoylprotein + 5,10-Methylenetetrahydrofolate + Ammonia (R04125, EC 2.1.2.10). Catalysed by glycine cleavage system T protein (aminomethyltransferase): gcvT (E5720_19430).
* 5,10-Methenyltetrahydrofolate => Folinic acid. Folinic acid <=> 5,10-Methenyltetrahydrofolate + H2O (R02300, EC 2.1.2.10). Catalysed by glycine cleavage system T protein (aminomethyltransferase): gcvT.
* 10-Formyltetrahydrofolate => Tetrahydrofolate. 10-Formyltetrahydrofolate + H2O <=> Formate + Tetrahydrofolate (R00944, EC 3.5.1.10). Catalysed by formyltetrahydrofolate deformylase: purU (E5720_13615).
* 10-Formyltetrahydrofolate <=> Tetrahydrofolate. 10-Formyltetrahydrofolate + 1-(5'-Phosphoribosyl)-5-amino-4-imidazolecarboxamide <=> Tetrahydrofolate + 1-(5'-Phosphoribosyl)-5-formamido-4-imidazolecarboxamide (R04560, EC 2.1.2.3). Catalysed by phosphoribosylaminoimidazolecarboxamide formyltransferase / IMP cyclohydrolase: purH (E5720_05310).

[Other genes on the map]
* lpdA (E5720_13455): dihydrolipoyl dehydrogenase [K00382; EC 1.8.1.4]

Name of this pathway: One carbon pool by folate - Rhodococcus sp. PAMC28707
KEGG pathway rhpc00670
Class: Metabolism > Metabolism of cofactors and vitamins
